# Peptidoglycan biosynthesis - Streptomyces sp. ID38640
KEGG pathway stid00550
Organism: Streptomyces sp. ID38640 (Prokaryotes > Bacteria > Actinomycetota > Streptomyces)
Projected from a reference pathway through KEGG orthologs, so not all of it need apply to this organism.
Only part of this genome's gene assignments is listed here.
Class: Metabolism > Glycan biosynthesis and metabolism

[Reactions]
  UDP-N-acetylmuramoyl-L-alanine => UDP-N-acetylmuramoyl-L-alanyl-D-glutamate. ATP + UDP-N-acetylmuramoyl-L-alanine + D-Glutamate <=> ADP + Orthophosphate + UDP-N-acetylmuramoyl-L-alanyl-D-glutamate (R02783, EC 6.3.2.9). Catalysed by UDP-N-acetylmuramoylalanine--D-glutamate ligase: G7Z12_27520.
  UDP-N-acetylmuramoyl-L-alanyl-gamma-D-glutamyl-L-lysine + D-Alanyl-D-alanine => UDPMurNAc(oyl-L-Ala-D-gamma-Glu-L-Lys-D-Ala-D-Ala). ATP + UDP-N-acetylmuramoyl-L-alanyl-gamma-D-glutamyl-L-lysine + D-Alanyl-D-alanine <=> ADP + Orthophosphate + UDPMurNAc(oyl-L-Ala-D-gamma-Glu-L-Lys-D-Ala-D-Ala) (R04573, EC 6.3.2.10). Catalysed by UDP-N-acetylmuramoyl-tripeptide--D-alanyl-D-alanine ligase: murF (G7Z12_27510).
  UDP-N-acetylmuramoyl-L-alanyl-gamma-D-glutamyl-meso-2,6-diaminopimelate + D-Alanyl-D-alanine => UDP-N-acetylmuramoyl-L-alanyl-D-glutamyl-6-carboxy-L-lysyl-D-alanyl-D-alanine. ATP + UDP-N-acetylmuramoyl-L-alanyl-gamma-D-glutamyl-meso-2,6-diaminopimelate + D-Alanyl-D-alanine <=> ADP + Orthophosphate + UDP-N-acetylmuramoyl-L-alanyl-D-glutamyl-6-carboxy-L-lysyl-D-alanyl-D-alanine (R04617, EC 6.3.2.10). Catalysed by UDP-N-acetylmuramoyl-tripeptide--D-alanyl-D-alanine ligase: murF.

[Other genes on the map]
  G7Z12_12850: penicillin-binding protein [K05366; EC 2.4.99.28, 3.4.16.4]
  mrdA (G7Z12_24810): penicillin-binding protein 2 [K05515; EC 3.4.16.4]
  rodA (G7Z12_24815): peptidoglycan glycosyltransferase [K05837; EC 2.4.99.28]
